A KEGG organism pathway
Organism: Pseudodesulfovibrio methanolicus (Prokaryotes > Bacteria > Thermodesulfobacteriota > Pseudodesulfovibrio)
Projected from a reference pathway through KEGG orthologs, so not all of it need apply to this organism.
Only part of this genome's gene assignments is listed here. (part 2 of 4)

[Reaction sequence 18]
Step 3: Fe-coproporphyrin III <=> Heme. Fe-coproporphyrin III + 2 S-Adenosyl-L-methionine <=> Heme + 2 CO2 + 2 5'-Deoxyadenosine + 2 L-Methionine (R12002, EC 1.3.98.6). Catalysed by AdoMet-dependent heme synthase: ahbD (V8V93_09330).

[Reaction sequence 19]
Step 1: UDP-glucose <=> UDP-glucuronate. UDP-glucose + H2O + 2 NAD+ <=> UDP-glucuronate + 2 NADH + 2 H+ (R00286, EC 1.1.1.22). Catalysed by UDPglucose 6-dehydrogenase: V8V93_11125.
Step 2: UDP-glucuronate <=> UDP-D-galacturonate (R01385, EC 5.1.3.6). Catalysed by UDP-glucuronate 4-epimerase: V8V93_02580.

[Reaction sequence 20 (genes listed for only part of it)]
Step 1: 5-Phospho-alpha-D-ribose 1-diphosphate <=> 1-(5-Phospho-D-ribosyl)-ATP. 1-(5-Phospho-D-ribosyl)-ATP + Diphosphate <=> ATP + 5-Phospho-alpha-D-ribose 1-diphosphate (R01071, EC 2.4.2.17). Catalysed by ATP phosphoribosyltransferase: hisG (V8V93_03660).
Step 2: 1-(5-Phospho-D-ribosyl)-ATP <=> Phosphoribosyl-AMP. Reaction R04035.
Step 3: Phosphoribosyl-AMP <=> 5-(5-Phospho-D-ribosylaminoformimino)-1-(5-phosphoribosyl)-imidazole-4-carboxamide. Phosphoribosyl-AMP + H2O <=> 5-(5-Phospho-D-ribosylaminoformimino)-1-(5-phosphoribosyl)-imidazole-4-carboxamide (R04037, EC 3.5.4.19). Catalysed by phosphoribosyl-AMP cyclohydrolase: hisI (V8V93_03655).
Step 4: 5-(5-Phospho-D-ribosylaminoformimino)-1-(5-phosphoribosyl)-imidazole-4-carboxamide <=> N-(5'-Phospho-D-1'-ribulosylformimino)-5-amino-1-(5''-phospho-D-ribosyl)-4-imidazolecarboxamide (R04640, EC 5.3.1.16). Catalysed by phosphoribosylformimino-5-aminoimidazole carboxamide ribotide isomerase: hisA (V8V93_08605).
Step 5: N-(5'-Phospho-D-1'-ribulosylformimino)-5-amino-1-(5''-phospho-D-ribosyl)-4-imidazolecarboxamide <=> D-erythro-1-(Imidazol-4-yl)glycerol 3-phosphate. N-(5'-Phospho-D-1'-ribulosylformimino)-5-amino-1-(5''-phospho-D-ribosyl)-4-imidazolecarboxamide + L-Glutamine <=> D-erythro-1-(Imidazol-4-yl)glycerol 3-phosphate + 1-(5'-Phosphoribosyl)-5-amino-4-imidazolecarboxamide + L-Glutamate (R04558, EC 4.3.2.10). Catalysed by imidazole glycerol-phosphate synthase subunit HisF: V8V93_13820; imidazole glycerol-phosphate synthase subunit HisH: hisH (V8V93_13125), hisH (V8V93_13825).
Step 6: D-erythro-1-(Imidazol-4-yl)glycerol 3-phosphate <=> 3-(Imidazol-4-yl)-2-oxopropyl phosphate. D-erythro-1-(Imidazol-4-yl)glycerol 3-phosphate <=> 3-(Imidazol-4-yl)-2-oxopropyl phosphate + H2O (R03457, EC 4.2.1.19). Catalysed by imidazoleglycerol-phosphate dehydratase: hisB (V8V93_08595).
Step 7: 3-(Imidazol-4-yl)-2-oxopropyl phosphate <=> L-Histidinol phosphate. L-Histidinol phosphate + 2-Oxoglutarate <=> 3-(Imidazol-4-yl)-2-oxopropyl phosphate + L-Glutamate (R03243, EC 2.6.1.9). Catalysed by histidinol-phosphate aminotransferase: hisC (V8V93_01035).
Step 8: L-Histidinol phosphate <=> L-Histidinol. Reaction R03013.
Step 9: L-Histidinol <=> L-Histidinal. L-Histidinol + NAD+ <=> L-Histidinal + NADH + H+ (R03012, EC 1.1.1.23). Catalysed by histidinol dehydrogenase: hisD (V8V93_14445).
Step 10: L-Histidinal <=> L-Histidine. L-Histidinal + H2O + NAD+ <=> L-Histidine + NADH + H+ (R01163, EC 1.1.1.23). Catalysed by histidinol dehydrogenase: hisD.

[Reaction sequence 21 (genes listed for only part of it)]
Step 1: 5-Phospho-alpha-D-ribose 1-diphosphate + L-Glutamine <=> 5-Phosphoribosylamine. Reaction R01072.
Step 2: 5-Phosphoribosylamine <=> 5'-Phosphoribosylglycinamide. ATP + 5-Phosphoribosylamine + Glycine <=> ADP + Orthophosphate + 5'-Phosphoribosylglycinamide (R04144, EC 6.3.4.13). Catalysed by phosphoribosylamine---glycine ligase: purD (V8V93_02855).
Step 3: 5'-Phosphoribosylglycinamide <=> 5'-Phosphoribosyl-N-formylglycinamide. 10-Formyltetrahydrofolate + 5'-Phosphoribosylglycinamide <=> Tetrahydrofolate + 5'-Phosphoribosyl-N-formylglycinamide (R04325, EC 2.1.2.2). Catalysed by phosphoribosylglycinamide formyltransferase 1: purN (V8V93_00450).
Step 4: 5'-Phosphoribosyl-N-formylglycinamide <=> 2-(Formamido)-N1-(5'-phosphoribosyl)acetamidine. ATP + 5'-Phosphoribosyl-N-formylglycinamide + L-Glutamine + H2O <=> ADP + Orthophosphate + 2-(Formamido)-N1-(5'-phosphoribosyl)acetamidine + L-Glutamate (R04463, EC 6.3.5.3). Catalysed by phosphoribosylformylglycinamidine synthase subunit PurQ / glutaminase: V8V93_12560.
Step 5: 2-(Formamido)-N1-(5'-phosphoribosyl)acetamidine <=> Aminoimidazole ribotide. ATP + 2-(Formamido)-N1-(5'-phosphoribosyl)acetamidine <=> ADP + Orthophosphate + Aminoimidazole ribotide (R04208, EC 6.3.3.1). Catalysed by phosphoribosylformylglycinamidine cyclo-ligase: purM (V8V93_18605).
Step 6: Aminoimidazole ribotide <=> 5-Carboxyamino-1-(5-phospho-D-ribosyl)imidazole. Reaction R07404.
Step 7: 5-Carboxyamino-1-(5-phospho-D-ribosyl)imidazole <=> 1-(5-Phospho-D-ribosyl)-5-amino-4-imidazolecarboxylate (R07405, EC 5.4.99.18). Catalysed by 5-(carboxyamino)imidazole ribonucleotide mutase: purE (V8V93_02860).
Step 8: 1-(5-Phospho-D-ribosyl)-5-amino-4-imidazolecarboxylate <=> 1-(5'-Phosphoribosyl)-5-amino-4-(N-succinocarboxamide)-imidazole. Reaction R04591.
Step 9: 1-(5'-Phosphoribosyl)-5-amino-4-(N-succinocarboxamide)-imidazole <=> 1-(5'-Phosphoribosyl)-5-amino-4-imidazolecarboxamide. 1-(5'-Phosphoribosyl)-5-amino-4-(N-succinocarboxamide)-imidazole <=> Fumarate + 1-(5'-Phosphoribosyl)-5-amino-4-imidazolecarboxamide (R04559, EC 4.3.2.2). Catalysed by adenylosuccinate lyase: purB.
Step 10: 1-(5'-Phosphoribosyl)-5-amino-4-imidazolecarboxamide <=> 1-(5'-Phosphoribosyl)-5-formamido-4-imidazolecarboxamide. 10-Formyltetrahydrofolate + 1-(5'-Phosphoribosyl)-5-amino-4-imidazolecarboxamide <=> Tetrahydrofolate + 1-(5'-Phosphoribosyl)-5-formamido-4-imidazolecarboxamide (R04560, EC 2.1.2.3). Catalysed by phosphoribosylaminoimidazolecarboxamide formyltransferase / IMP cyclohydrolase: V8V93_15490.
Step 11: 1-(5'-Phosphoribosyl)-5-formamido-4-imidazolecarboxamide <=> IMP. IMP + H2O <=> 1-(5'-Phosphoribosyl)-5-formamido-4-imidazolecarboxamide (R01127, EC 3.5.4.10). Catalysed by phosphoribosylaminoimidazolecarboxamide formyltransferase / IMP cyclohydrolase: V8V93_15490.

[Reaction sequence 22 (genes listed for only part of it)]
Step 1: Sulfur-carrier protein <=> Adenylyl-[sulfur-carrier protein]. Sulfur-carrier protein + ATP <=> Adenylyl-[sulfur-carrier protein] + Diphosphate (R07459, EC 2.7.7.73). Catalysed by sulfur carrier protein ThiS adenylyltransferase: thiF (V8V93_14250).
Step 2: Adenylyl-[sulfur-carrier protein] <=> Thiocarboxy-[sulfur-carrier protein]. Reaction R07461.
Step 3: New starting compound: L-Tyrosine <=> Iminoglycine. L-Tyrosine + S-Adenosyl-L-methionine + Reduced acceptor <=> Iminoglycine + 4-Cresol + 5'-Deoxyadenosine + L-Methionine + Acceptor (R10246, EC 4.1.99.19). Catalysed by 2-iminoacetate synthase: thiH (V8V93_14255).
Step 4: 1-Deoxy-D-xylulose 5-phosphate + Iminoglycine + Thiocarboxy-[sulfur-carrier protein] <=> 2-[(2R,5Z)-2-Carboxy-4-methylthiazol-5(2H)-ylidene]ethyl phosphate. Reaction R10247.
Step 5: 2-[(2R,5Z)-2-Carboxy-4-methylthiazol-5(2H)-ylidene]ethyl phosphate <=> 2-(2-Carboxy-4-methylthiazol-5-yl)ethyl phosphate. Reaction R09977.
Step 6: New starting compound: Aminoimidazole ribotide <=> 4-Amino-2-methyl-5-(phosphooxymethyl)pyrimidine. Aminoimidazole ribotide + S-Adenosyl-L-methionine <=> 4-Amino-2-methyl-5-(phosphooxymethyl)pyrimidine + 5'-Deoxyadenosine + L-Methionine + Formate + CO (R03472, EC 4.1.99.17). Catalysed by phosphomethylpyrimidine synthase: thiC (V8V93_14240).
Step 7: 4-Amino-2-methyl-5-(phosphooxymethyl)pyrimidine <=> 4-Amino-5-hydroxymethyl-2-methylpyrimidine diphosphate. Reaction R04509 (thiD), as in step 3 of reaction sequence 14.
Step 8: 4-Amino-5-hydroxymethyl-2-methylpyrimidine diphosphate + 2-(2-Carboxy-4-methylthiazol-5-yl)ethyl phosphate <=> Thiamin monophosphate. 4-Amino-5-hydroxymethyl-2-methylpyrimidine diphosphate + 2-(2-Carboxy-4-methylthiazol-5-yl)ethyl phosphate <=> Thiamin monophosphate + Diphosphate + CO2 (R10712, EC 2.5.1.3). Catalysed by thiamine-phosphate pyrophosphorylase: thiE.
Step 9: Thiamin monophosphate <=> Thiamin diphosphate. ATP + Thiamin monophosphate <=> ADP + Thiamin diphosphate (R00617, EC 2.7.4.16). Catalysed by thiamine-monophosphate kinase: thiL (V8V93_10975).

[Reaction sequence 23 (genes listed for only part of it)]
Step 1: UDP-N-acetyl-alpha-D-glucosamine <=> UDP-3-O-(3-hydroxytetradecanoyl)-N-acetylglucosamine. (3R)-3-Hydroxytetradecanoyl-[acyl-carrier protein] + UDP-N-acetyl-alpha-D-glucosamine <=> Acyl-carrier protein + UDP-3-O-(3-hydroxytetradecanoyl)-N-acetylglucosamine (R04567, EC 2.3.1.129). Catalysed by UDP-N-acetylglucosamine acyltransferase: lpxA (V8V93_12950).
Step 2: UDP-3-O-(3-hydroxytetradecanoyl)-N-acetylglucosamine <=> UDP-3-O-(3-hydroxytetradecanoyl)-D-glucosamine. UDP-3-O-(3-hydroxytetradecanoyl)-N-acetylglucosamine + H2O <=> UDP-3-O-(3-hydroxytetradecanoyl)-D-glucosamine + Acetate (R04587, EC 3.5.1.108). Catalysed by UDP-3-O-[3-hydroxymyristoyl] N-acetylglucosamine deacetylase: lpxC (V8V93_13220).
Step 3: UDP-3-O-(3-hydroxytetradecanoyl)-D-glucosamine <=> UDP-2,3-bis(3-hydroxytetradecanoyl)glucosamine. UDP-3-O-(3-hydroxytetradecanoyl)-D-glucosamine + (3R)-3-Hydroxytetradecanoyl-[acyl-carrier protein] <=> UDP-2,3-bis(3-hydroxytetradecanoyl)glucosamine + Acyl-carrier protein (R04550, EC 2.3.1.191). Catalysed by UDP-3-O-[3-hydroxymyristoyl] glucosamine N-acyltransferase: lpxD (V8V93_12960).
Step 4: UDP-2,3-bis(3-hydroxytetradecanoyl)glucosamine <=> Lipid X. UDP-2,3-bis(3-hydroxytetradecanoyl)glucosamine + H2O <=> UMP + Lipid X (R04549, EC 3.6.1.54). Catalysed by UDP-2,3-diacylglucosamine hydrolase: lpxI (V8V93_12945).
Step 5: UDP-2,3-bis(3-hydroxytetradecanoyl)glucosamine + Lipid X <=> Lipid A disaccharide. UDP-2,3-bis(3-hydroxytetradecanoyl)glucosamine + Lipid X <=> UDP + Lipid A disaccharide (R04606, EC 2.4.1.182). Catalysed by lipid-A-disaccharide synthase: lpxB (V8V93_08395).
Step 6: Lipid A disaccharide <=> 2,3,2'3'-Tetrakis(3-hydroxytetradecanoyl)-D-glucosaminyl-1,6-beta-D-glucosamine 1,4'-bisphosphate. ATP + Lipid A disaccharide <=> ADP + 2,3,2'3'-Tetrakis(3-hydroxytetradecanoyl)-D-glucosaminyl-1,6-beta-D-glucosamine 1,4'-bisphosphate (R04657, EC 2.7.1.130). Catalysed by tetraacyldisaccharide 4'-kinase: lpxK (V8V93_18525).
Step 7: 2,3,2'3'-Tetrakis(3-hydroxytetradecanoyl)-D-glucosaminyl-1,6-beta-D-glucosamine 1,4'-bisphosphate <=> 3-Deoxy-D-manno-octulosonyl-lipid IV(A). Reaction R04658.
Step 8: 3-Deoxy-D-manno-octulosonyl-lipid IV(A) <=> KDO2-lipid IVA. Reaction R05074.
Step 9: KDO2-lipid IVA <=> Lauroyl-KDO2-lipid IV(A). Reaction R05146.
Step 10: Lauroyl-KDO2-lipid IV(A) <=> KDO2-lipid A. Reaction R05075.

[Reaction sequence 24 (genes listed for only part of it)]
Step 1: L-Glutamate <=> L-Glutamyl-tRNA(Glu). tRNA(Glu) + L-Glutamate + ATP <=> L-Glutamyl-tRNA(Glu) + Diphosphate + AMP (R05578, EC 6.1.1.17). Catalysed by glutamyl-tRNA synthetase: gltX (V8V93_18945).
Step 2: L-Glutamyl-tRNA(Glu) <=> (S)-4-Amino-5-oxopentanoate. L-Glutamyl-tRNA(Glu) + NADPH + H+ <=> (S)-4-Amino-5-oxopentanoate + tRNA(Glu) + NADP+ (R04109, EC 1.2.1.70). Catalysed by glutamyl-tRNA reductase: hemA (V8V93_12235).
Step 3: (S)-4-Amino-5-oxopentanoate <=> 5-Aminolevulinate. 5-Aminolevulinate <=> (S)-4-Amino-5-oxopentanoate (R02272, EC 5.4.3.8). Catalysed by glutamate-1-semialdehyde 2,1-aminomutase: hemL (V8V93_00340).
Step 4: 5-Aminolevulinate <=> Porphobilinogen. 2 5-Aminolevulinate <=> Porphobilinogen + 2 H2O (R00036, EC 4.2.1.24). Catalysed by porphobilinogen synthase: hemB (V8V93_09335).
Step 5: Porphobilinogen <=> Hydroxymethylbilane. 4 Porphobilinogen + H2O <=> Hydroxymethylbilane + 4 Ammonia (R00084, EC 2.5.1.61). Catalysed by hydroxymethylbilane synthase: hemC (V8V93_19135).
Step 6: Hydroxymethylbilane <=> Uroporphyrinogen III. Hydroxymethylbilane <=> Uroporphyrinogen III + H2O (R03165, EC 4.2.1.75). Catalysed by uroporphyrinogen III methyltransferase / synthase: cobA (V8V93_00465).
Step 7: Uroporphyrinogen III <=> Coproporphyrinogen III. Reaction R03197.
Step 8: Coproporphyrinogen III <=> Protoporphyrinogen IX. Reaction R03220 or R06895.
Step 9: Protoporphyrinogen IX <=> Protoporphyrin. Reaction R03222 or R09489 or R12605.
Step 10: Protoporphyrin <=> Heme. Reaction R00310.

[Reaction sequence 25 (genes listed for only part of it)]
Step 1: Malonyl-[acyl-carrier protein] <=> Malonyl-[acp] methyl ester. Reaction R09543.
Step 2: Malonyl-[acp] methyl ester <=> 3-Ketoglutaryl-[acp] methyl ester. Malonyl-[acp] methyl ester + Malonyl-[acyl-carrier protein] <=> 3-Ketoglutaryl-[acp] methyl ester + CO2 + Acyl-carrier protein (R10115, EC 2.3.1.179). Catalysed by 3-oxoacyl-[acyl-carrier-protein] synthase II: fabF.
Step 3: 3-Ketoglutaryl-[acp] methyl ester <=> 3-Hydroxyglutaryl-[acp] methyl ester. 3-Ketoglutaryl-[acp] methyl ester + NADPH + H+ <=> 3-Hydroxyglutaryl-[acp] methyl ester + NADP+ (R10116, EC 1.1.1.100). Catalysed by 3-oxoacyl-[acyl-carrier protein] reductase: V8V93_13350, fabG.
Step 4: 3-Hydroxyglutaryl-[acp] methyl ester <=> Enoylglutaryl-[acp] methyl ester. 3-Hydroxyglutaryl-[acp] methyl ester <=> Enoylglutaryl-[acp] methyl ester + H2O (R10117, EC 4.2.1.59). Catalysed by 3-hydroxyacyl-[acyl-carrier-protein] dehydratase: fabZ.
Step 5: Enoylglutaryl-[acp] methyl ester <=> Glutaryl-[acp] methyl ester. Reaction R10118.
Step 6: Glutaryl-[acp] methyl ester <=> 3-Ketopimeloyl-[acp] methyl ester. Glutaryl-[acp] methyl ester + Malonyl-[acyl-carrier protein] <=> 3-Ketopimeloyl-[acp] methyl ester + CO2 + Acyl-carrier protein (R10119, EC 2.3.1.179). Catalysed by 3-oxoacyl-[acyl-carrier-protein] synthase II: fabF.
Step 7: 3-Ketopimeloyl-[acp] methyl ester <=> 3-Hydroxypimeloyl-[acp] methyl ester. 3-Ketopimeloyl-[acp] methyl ester + NADPH + H+ <=> 3-Hydroxypimeloyl-[acp] methyl ester + NADP+ (R10120, EC 1.1.1.100). Catalysed by 3-oxoacyl-[acyl-carrier protein] reductase: V8V93_13350, fabG.
Step 8: 3-Hydroxypimeloyl-[acp] methyl ester <=> Enoylpimeloyl-[acp] methyl ester. 3-Hydroxypimeloyl-[acp] methyl ester <=> Enoylpimeloyl-[acp] methyl ester + H2O (R10121, EC 4.2.1.59). Catalysed by 3-hydroxyacyl-[acyl-carrier-protein] dehydratase: fabZ.
Step 9: Enoylpimeloyl-[acp] methyl ester <=> Pimeloyl-[acyl-carrier protein] methyl ester. Reaction R10122.
Step 10: Pimeloyl-[acyl-carrier protein] methyl ester <=> Pimeloyl-[acyl-carrier protein]. Reaction R09725.

[Reaction sequence 26 (genes listed for only part of it)]
Step 1: UDP <=> dUDP. Reaction R02018.
Step 2: dUDP <=> dUTP. ATP + dUDP <=> ADP + dUTP (R02331, EC 2.7.4.6). Catalysed by nucleoside-diphosphate kinase: ndk.
Step 3: dUTP <=> dUMP. dUTP + H2O <=> dUMP + Diphosphate (R02100, EC 3.6.1.23). Catalysed by dUTP diphosphatase: dut (V8V93_12305).
Step 4: dUMP <=> dTMP. dUMP + 5,10-Methylenetetrahydrofolate <=> Dihydrofolate + dTMP (R02101, EC 2.1.1.45). Catalysed by thymidylate synthase: V8V93_14615. Alternatively: 5,10-Methylenetetrahydrofolate + dUMP + NADPH + H+ <=> Tetrahydrofolate + dTMP + NADP+ (R06613, EC 2.1.1.148). Catalysed by thymidylate synthase (FAD): thyX (V8V93_09405).
Step 5: dTMP <=> dTDP. ATP + dTMP <=> ADP + dTDP (R02094, EC 2.7.4.9). Catalysed by dTMP kinase: tmk (V8V93_11070).
Step 6: dTDP <=> dTTP. ATP + dTDP <=> ADP + dTTP (R02093, EC 2.7.4.6). Catalysed by nucleoside-diphosphate kinase: ndk.

[Reaction sequence 27 (genes listed for only part of it)]
Step 1: ADP <=> dADP. Reaction R02017.
Step 2: dADP <=> dATP. ATP + dADP <=> ADP + dATP (R01137, EC 2.7.4.6). Catalysed by nucleoside-diphosphate kinase: ndk.
Step 3: New starting compound: GDP <=> dGDP. Reaction R02019.
Step 4: dGDP <=> dGTP. ATP + dGDP <=> ADP + dGTP (R01857, EC 2.7.4.6). Catalysed by nucleoside-diphosphate kinase: ndk.
Step 5: New starting compound: CDP <=> dCDP. Reaction R02024.
Step 6: dCDP <=> dCTP. ATP + dCDP <=> ADP + dCTP (R02326, EC 2.7.4.6). Catalysed by nucleoside-diphosphate kinase: ndk.
Step 7: New starting compound: UDP <=> dUDP. Reaction R02018.
Step 8: dUDP <=> dUTP. Reaction R02331 (ndk), as in step 2 of reaction sequence 26.

[Reaction sequence 28 (genes listed for only part of it)]
Step 1: L-Aspartate <=> Iminoaspartate. L-Aspartate + Oxygen <=> Iminoaspartate + Hydrogen peroxide (R00481, EC 1.4.3.16). Catalysed by L-aspartate oxidase: nadB (V8V93_11230).
Step 2: Iminoaspartate <=> Quinolinate. Quinolinate + 2 H2O + Orthophosphate <=> Iminoaspartate + Glycerone phosphate (R04292, EC 2.5.1.72). Catalysed by quinolinate synthase: nadA (V8V93_11235).
Step 3: Quinolinate <=> Nicotinate D-ribonucleotide. Nicotinate D-ribonucleotide + Diphosphate + CO2 <=> Quinolinate + 5-Phospho-alpha-D-ribose 1-diphosphate (R03348, EC 2.4.2.19). Catalysed by nicotinate-nucleotide pyrophosphorylase (carboxylating): nadC (V8V93_11240).
Step 4: Nicotinate D-ribonucleotide <=> Deamino-NAD+. ATP + Nicotinate D-ribonucleotide <=> Diphosphate + Deamino-NAD+ (R03005, EC 2.7.7.18). Catalysed by nicotinate-nucleotide adenylyltransferase: nadD (V8V93_08495).
Step 5: Deamino-NAD+ <=> NAD+. Reaction R00189 or R00257.

[Reaction sequence 29 (genes listed for only part of it)]
Step 1: L-Valine <=> 3-Methyl-2-oxobutanoic acid. Reaction R01214 (V8V93_13430), as in step 5 of reaction sequence 2.
Step 2: 3-Methyl-2-oxobutanoic acid <=> 2-Dehydropantoate. 5,10-Methylenetetrahydrofolate + 3-Methyl-2-oxobutanoic acid + H2O <=> Tetrahydrofolate + 2-Dehydropantoate (R01226, EC 2.1.2.11). Catalysed by 3-methyl-2-oxobutanoate hydroxymethyltransferase: panB (V8V93_00655).
Step 3: 2-Dehydropantoate <=> (R)-Pantoate. Reaction R02472.
Step 4: New starting compound: L-Aspartate <=> beta-Alanine. L-Aspartate <=> beta-Alanine + CO2 (R00489, EC 4.1.1.11). Catalysed by aspartate 1-decarboxylase: panD (V8V93_08025).
Step 5: (R)-Pantoate + beta-Alanine <=> Pantothenate. ATP + (R)-Pantoate + beta-Alanine <=> AMP + Diphosphate + Pantothenate (R02473, EC 6.3.2.1). Catalysed by pantoate--beta-alanine ligase: panC (V8V93_08030).

[Reaction sequence 30]
Step 1: Sulfate <=> Adenylyl sulfate. ATP + Sulfate <=> Diphosphate + Adenylyl sulfate (R00529, EC 2.7.7.4). Catalysed by sulfate adenylyltransferase: sat (V8V93_01115), cysC (V8V93_09805).
Step 2: Adenylyl sulfate <=> Sulfite. AMP + Sulfite + FAD <=> Adenylyl sulfate + FADH2 (R08553, EC 1.8.99.2). Catalysed by adenylylsulfate reductase, subunit A: aprA (V8V93_01105); adenylylsulfate reductase, subunit B: aprB (V8V93_01110).
Step 3: Sulfite <=> Protein-trisulfide. Protein-trisulfide + NAD+ + 3 H2O <=> Protein dithiol + Sulfite + NADH + H+ (R00861, EC 1.8.1.22). Catalysed by dissimilatory sulfite reductase alpha subunit: dsrA (V8V93_05390).
Step 4: Protein-trisulfide <=> Hydrogen sulfide. Hydrogen sulfide + Protein dithiol + 2 p-Benzoquinone <=> Protein-trisulfide + 2 Hydroquinone (R13227, EC 1.8.5.10). Catalysed by [DsrC]-trisulfide reductase subunit M: dsrM (V8V93_00770); [DsrC]-trisulfide reductase subunit J: dsrJ (V8V93_00760); [DsrC]-trisulfide reductase subunit P: nrfD (V8V93_00750).

[Reaction sequence 31 (genes listed for only part of it)]
Step 1: Chorismate <=> 3-[(1-Carboxyvinyl)oxy]benzoate. Chorismate <=> 3-[(1-Carboxyvinyl)oxy]benzoate + H2O (R10666, EC 4.2.1.151). Catalysed by chorismate dehydratase: V8V93_09195.
Step 2: 3-[(1-Carboxyvinyl)oxy]benzoate <=> 6-Amino-6-deoxyfutalosine. S-Adenosyl-L-methionine + 3-[(1-Carboxyvinyl)oxy]benzoate + H2O <=> 6-Amino-6-deoxyfutalosine + L-Methionine + HCO3- (R10667, EC 2.5.1.120). Catalysed by aminodeoxyfutalosine synthase: mqnE (V8V93_09205).
Step 3: 6-Amino-6-deoxyfutalosine <=> Futalosine. Reaction R10695.
Step 4: Futalosine <=> Dehypoxanthine futalosine. Futalosine + H2O <=> Dehypoxanthine futalosine + Hypoxanthine (R08587, EC 3.2.2.26). Catalysed by futalosine hydrolase: mqnB (V8V93_00085).
Step 5: Dehypoxanthine futalosine <=> Cyclic dehypoxanthine futalosine. Dehypoxanthine futalosine + S-Adenosyl-L-methionine <=> Cyclic dehypoxanthine futalosine + 5'-Deoxyadenosine + L-Methionine (R08588, EC 1.21.98.1). Catalysed by cyclic dehypoxanthinyl futalosine synthase: mqnC (V8V93_09200).
Step 6: Cyclic dehypoxanthine futalosine <=> 1,4-Dihydroxy-6-naphthoate. Reaction R08589.

[Reaction sequence 32 (genes listed for only part of it)]
Step 1: IMP <=> Xanthosine 5'-phosphate. IMP + NAD+ + H2O <=> Xanthosine 5'-phosphate + NADH + H+ (R01130, EC 1.1.1.205). Catalysed by IMP dehydrogenase: guaB (V8V93_08575).
Step 2: Xanthosine 5'-phosphate <=> GMP. Reaction R01230 or R01231.
Step 3: GMP <=> GDP. ATP + GMP <=> ADP + GDP (R00332, EC 2.7.4.8). Catalysed by guanylate kinase: gmk (V8V93_08765).
Step 4: GDP <=> GTP. ATP + GDP <=> ADP + GTP (R00330, EC 2.7.4.6). Catalysed by nucleoside-diphosphate kinase: ndk.

[Reaction sequence 33 (genes listed for only part of it)]
Step 1: L-Arginine <=> Agmatine. L-Arginine <=> Agmatine + CO2 (R00566, EC 4.1.1.19). Catalysed by arginine decarboxylase: speA (V8V93_10240).
Step 2: Agmatine <=> Putrescine. Agmatine + H2O <=> Putrescine + Urea (R01157, EC 3.5.3.11). Catalysed by agmatinase: speB (V8V93_07800).
Step 3: New starting compound: S-Adenosyl-L-methionine <=> S-Adenosylmethioninamine. S-Adenosyl-L-methionine + H+ <=> S-Adenosylmethioninamine + CO2 (R00178, EC 4.1.1.50). Catalysed by S-adenosylmethionine decarboxylase: speD (V8V93_03810).
Step 4: S-Adenosylmethioninamine + Putrescine <=> Spermidine. Reaction R01920.

[Reaction sequence 34 (genes listed for only part of it)]
Step 1: Tetrahydrofolate <=> 5,10-Methylenetetrahydrofolate. 5,10-Methylenetetrahydrofolate + Glycine + H2O <=> Tetrahydrofolate + L-Serine (R00945, EC 2.1.2.1). Catalysed by glycine hydroxymethyltransferase: glyA (V8V93_18845).
Step 2: 5,10-Methylenetetrahydrofolate <=> 5,10-Methenyltetrahydrofolate. 5,10-Methylenetetrahydrofolate + NADP+ <=> 5,10-Methenyltetrahydrofolate + NADPH (R01220, EC 1.5.1.5). Catalysed by methylenetetrahydrofolate dehydrogenase (NADP+) / methenyltetrahydrofolate cyclohydrolase: folD (V8V93_03455).
Step 3: 5,10-Methenyltetrahydrofolate <=> 10-Formyltetrahydrofolate. 5,10-Methenyltetrahydrofolate + H2O <=> 10-Formyltetrahydrofolate + H+ (R01655, EC 3.5.4.9). Catalysed by methylenetetrahydrofolate dehydrogenase (NADP+) / methenyltetrahydrofolate cyclohydrolase: folD.
Step 4: 10-Formyltetrahydrofolate <=> Tetrahydrofolate. Reaction R00943.

[Reaction sequence 35 (genes listed for only part of it)]
Step 1: Pyruvate <=> (R)-2-Methylmalate. Reaction R07399.
Step 2: (R)-2-Methylmalate <=> 2-Methylmaleate. (R)-2-Methylmalate <=> 2-Methylmaleate + H2O (R03896, EC 4.2.1.35). Catalysed by 3-isopropylmalate/(R)-2-methylmalate dehydratase large subunit: leuC; 3-isopropylmalate/(R)-2-methylmalate dehydratase small subunit: V8V93_13475.
Step 3: 2-Methylmaleate <=> D-erythro-3-Methylmalate. 2-Methylmaleate + H2O <=> D-erythro-3-Methylmalate (R03898, EC 4.2.1.35). Catalysed by 3-isopropylmalate/(R)-2-methylmalate dehydratase large subunit: leuC; 3-isopropylmalate/(R)-2-methylmalate dehydratase small subunit: V8V93_13475.
Step 4: D-erythro-3-Methylmalate <=> 2-Oxobutanoate. 2-Oxobutanoate + CO2 + NADH + H+ <=> D-erythro-3-Methylmalate + NAD+ (R00994, EC 1.1.1.85). Catalysed by 3-isopropylmalate dehydrogenase: leuB.

[Reaction sequence 36 (genes listed for only part of it)]
Step 1: D-Glucose 1-phosphate <=> CDP-glucose. CTP + D-Glucose 1-phosphate <=> Diphosphate + CDP-glucose (R00956, EC 2.7.7.33). Catalysed by glucose-1-phosphate cytidylyltransferase: rfbF (V8V93_13750).
Step 2: CDP-glucose <=> CDP-4-dehydro-6-deoxy-D-glucose. CDP-glucose <=> CDP-4-dehydro-6-deoxy-D-glucose + H2O (R02426, EC 4.2.1.45). Catalysed by CDP-glucose 4,6-dehydratase: rfbG (V8V93_13755), rfbG (V8V93_14965).
Step 3: CDP-4-dehydro-6-deoxy-D-glucose <=> CDP-4-dehydro-3,6-dideoxy-D-glucose. Reaction R03391 or R03392.
Step 4: CDP-4-dehydro-3,6-dideoxy-D-glucose <=> CDP-3,6-dideoxy-D-glucose. Reaction R04265.
Step 5: CDP-3,6-dideoxy-D-glucose <=> CDP-3,6-dideoxy-D-mannose (R04266, EC 5.1.3.10). Catalysed by CDP-paratose 2-epimerase: V8V93_02240.

[Reaction sequence 37 (genes listed for only part of it)]
Step 1: Ammonia <=> L-Glutamine. Reaction R00253.
Step 2: L-Glutamine <=> Carbamoyl phosphate. 2 ATP + L-Glutamine + HCO3- + H2O <=> 2 ADP + Orthophosphate + L-Glutamate + Carbamoyl phosphate (R00575, EC 6.3.5.5). Catalysed by carbamoyl-phosphate synthase large subunit: carB (V8V93_14800); carbamoyl-phosphate synthase small subunit: carA (V8V93_08900).
Step 3: Carbamoyl phosphate <=> L-Citrulline. Carbamoyl phosphate + L-Ornithine <=> Orthophosphate + L-Citrulline (R01398, EC 2.1.3.3). Catalysed by ornithine carbamoyltransferase: argF (V8V93_14335).
Step 4: L-Citrulline <=> N-(L-Arginino)succinate. Reaction R01954.
Step 5: N-(L-Arginino)succinate <=> L-Arginine. N-(L-Arginino)succinate <=> Fumarate + L-Arginine (R01086, EC 4.3.2.1). Catalysed by argininosuccinate lyase: argH (V8V93_14325).
Step 6: L-Arginine <=> CO2 + Ammonia. Reaction R13308.

[Reaction sequence 38 (genes listed for only part of it)]
Step 1: L-Methionine <=> S-Adenosyl-L-methionine. Orthophosphate + Diphosphate + S-Adenosyl-L-methionine <=> ATP + L-Methionine + H2O (R00177, EC 2.5.1.6). Catalysed by S-adenosylmethionine synthetase: metK (V8V93_08020).
Step 2: S-Adenosyl-L-methionine <=> S-Adenosyl-L-homocysteine. Reaction R04858.
Step 3: S-Adenosyl-L-homocysteine <=> L-Homocysteine. S-Adenosyl-L-homocysteine + H2O <=> Adenosine + L-Homocysteine (R00192, EC 3.13.2.1). Catalysed by adenosylhomocysteinase: ahcY (V8V93_17990).
Step 4: L-Serine + L-Homocysteine <=> L-Cystathionine. Reaction R01290.

[Further reactions]
  Succinate <=> Fumarate. Quinone + Succinate <=> Hydroquinone + Fumarate (R02164, EC 1.3.5.1). Catalysed by succinate dehydrogenase flavoprotein subunit: V8V93_05995.
  Fumarate <=> (S)-Malate. (S)-Malate <=> Fumarate + H2O (R01082, EC 4.2.1.2). Catalysed by fumarate hydratase subunit alpha: V8V93_14005; fumarate hydratase subunit beta: V8V93_14000.
  Acetyl-CoA <=> Pyruvate. 2 Reduced ferredoxin + Acetyl-CoA + CO2 + 2 H+ <=> 2 Oxidized ferredoxin + Pyruvate + CoA (R01196, EC 1.2.7.1). Catalysed by pyruvate ferredoxin oxidoreductase delta subunit: V8V93_07195; 2-oxoisovalerate/pyruvate ferredoxin oxidoreductase gamma subunit: V8V93_07190; pyruvate-ferredoxin/flavodoxin oxidoreductase: nifJ (V8V93_05920), nifJ (V8V93_13025), nifJ (V8V93_15075).
  Acetyl-CoA <=> Pyruvate. Pyruvate + CoA + Oxidized flavodoxin <=> Acetyl-CoA + CO2 + Reduced flavodoxin (R10866, EC 1.2.8.1). Catalysed by pyruvate-ferredoxin/flavodoxin oxidoreductase: nifJ.
  Pyruvate <=> Phosphoenolpyruvate. ATP + Pyruvate + H2O <=> AMP + Phosphoenolpyruvate + Orthophosphate (R00199, EC 2.7.9.2). Catalysed by pyruvate, water dikinase: V8V93_11435.
  Succinate <=> Succinyl-CoA. ATP + Succinate + CoA <=> ADP + Orthophosphate + Succinyl-CoA (R00405, EC 6.2.1.5). Catalysed by succinyl-CoA synthetase alpha subunit: sucD (V8V93_11405).
  D-Fructose 1,6-bisphosphate <=> D-Fructose 6-phosphate. D-Fructose 1,6-bisphosphate + H2O <=> D-Fructose 6-phosphate + Orthophosphate (R00762, EC 3.1.3.11). Catalysed by fructose-1,6-bisphosphatase II: glpX (V8V93_03595); fructose-1,6-bisphosphatase I: fbp (V8V93_10635).
  GTP <=> Formamidopyrimidine nucleoside triphosphate. GTP + H2O <=> Formamidopyrimidine nucleoside triphosphate (R00428, EC 3.5.4.16). Catalysed by GTP cyclohydrolase IB: folE2 (V8V93_09570).
  Formamidopyrimidine nucleoside triphosphate <=> 2,5-Diaminopyrimidine nucleoside triphosphate. Formamidopyrimidine nucleoside triphosphate + H2O <=> 2,5-Diaminopyrimidine nucleoside triphosphate + Formate (R05046, EC 3.5.4.16). Catalysed by GTP cyclohydrolase IB: folE2.

This pathway is Metabolic pathways - Pseudodesulfovibrio methanolicus.
KEGG pathway pmen01100
